One subsystem of filtered-Reactions.tbl (DriesClose/Validation-PaRMMoSaHN), a genome-scale metabolic model of an organism or community that the file does not name: 5 reactions and 5 genes.

1. hydrogen-carbonate:L-glutamine amido-ligase (ADP-forming, carbamate-phosphorylating), EC 6.3.5.5, 2.7.2.9
   H2O + 2 ATP + L-Glutamine + H2CO3 => Phosphate + 2 H+ + 2 ADP + L-Glutamate + Carbamoylphosphate  (cytosol)
   Genes: EABAIN_07310 and EABAIN_08630
   KEGG R00575; MetaNetX MNXR96485

2. N2-succinyl-L-ornithine:2-oxoglutarate 5-aminotransferase, EC 2.6.1.81
   2-Oxoglutarate + N2-Succinyl-L-ornithine <=> L-Glutamate + N-Succinyl-L-glutamate 5-semialdehyde  (cytosol)
   Genes: EABAIN_04320
   KEGG R04217; MetaNetX MNXR104477

3. L-Citrulline:L-aspartate ligase (AMP-forming), EC 6.3.4.5
   ATP + Citrulline + L-Aspartate => PPi + 2 H+ + AMP + L-Argininosuccinate  (cytosol)
   Genes: EABAIN_00530
   MetaNetX MNXR95949

4. 2-(Nomega-L-arginino)succinate arginine-lyase (fumarate-forming), EC 4.3.2.1
   L-Argininosuccinate <=> L-Arginine + Fumarate  (cytosol)
   Genes: EABAIN_00535
   MetaNetX MNXR95948

5. rxn07456, EC 6.3.5.5, 2.7.2.9
   2 ATP + H2CO3 + NH3 => Phosphate + 2 H+ + 2 ADP + Carbamoylphosphate  (cytosol)
   Genes: EABAIN_07310 and EABAIN_08630
   KEGG R07641; MetaNetX MNXR96486

Subsystem: ARGSYN-SUCC-PWY